SRR22360819_bin.4 (ParkinsonLab/Chicken_microbiome): S-methyl-5-thio-alpha-D-ribose 1-phosphate degradation III
Organism: an organism or community that the file does not name
3 reactions and 2 genes.

- MTTL + O-Acetyl-L-homoserine → H+ + L-Methionine + Acetate in the cytosol. O-acetyl-L-homoserine:methanethiol 3-amino-3-carboxypropyltransferase (EC 2.5.1.49), encoded by k141_65401_6993_5725. KEGG R00651; MetaNetX MNXR95634.
- O-Acetyl-L-homoserine + H2S → Acetate + Homocysteine in the cytosol. O-acetyl-L-homoserine:hydrogen sulfide S-(3-amino-3-carboxypropyl)transferase (EC 2.5.1.49), encoded by k141_65401_6993_5725. KEGG R01287; MetaNetX MNXR95631.
- O-Acetyl-L-serine + H2S2O3 + trdrd → H+ + Acetate + L-Cysteine + Sulfite + trdox in the cytosol. O3-acetyl-L-serine:thiosulfate 2-amino-2-carboxyethyltransferase (reducing, L-cysteine-forming) (EC 2.5.1.49), encoded by k141_2479_1909_983 or k141_65401_6993_5725. KEGG R04859; MetaNetX MNXR95636.